One subsystem of Bacillus_thermoamylovorans (opencobra/cobratoolbox), a genome-scale metabolic model of Caldibacillus thermoamylovorans: 4 reactions and 4 genes.

1. adenine phosphoribosyltransferase, EC 2.4.2.7, 2.4.2.8
   Adenine + 5-Phospho-alpha-D-ribose 1-diphosphate => AMP + Diphosphate  (cytosol)
   Genes: g.239847.CDS.2014

2. guanine phosphoribosyltransferase, EC 2.4.2.22, 2.4.2.7, 2.4.2.8
   5-Phospho-alpha-D-ribose 1-diphosphate + Guanine => Diphosphate + GMP  (cytosol)
   Genes: g.239847.CDS.743

3. hypoxanthine phosphoribosyltransferase (Hypoxanthine), EC 2.4.2.8
   Hypoxanthine + 5-Phospho-alpha-D-ribose 1-diphosphate => Diphosphate + IMP  (cytosol)
   Genes: g.239847.CDS.743

4. uracil phosphoribosyltransferase, EC 2.4.2.9
   5-Phospho-alpha-D-ribose 1-diphosphate + uracil => Diphosphate + UMP  (cytosol)
   Genes: (g.239847.CDS.3130 or g.239847.CDS.1195) and g.239847.CDS.1195

Genes: g.239847.CDS.2014, g.239847.CDS.743, g.239847.CDS.3130, g.239847.CDS.1195

Subsystem: Nucleotide salvage pathway